Ubiquinone and other terpenoid-quinone biosynthesis in Escherichia coli SWW33
Subsystem of AGORA2 Escherichia coli SWW33, a genome-scale metabolic model of Escherichia coli SWW33, version 2.01. It holds 28 reactions and 18 genes.

1. oxidoreductase (2OMMBOX), EC 1.14.13.-
   2-Octaprenyl-3-methyl-6-methoxy-1,4-benzoquinone + NADPH + O2 => H2O + NADP+ + 2-Octaprenyl-3-methyl-5-hydroxy-6-methoxy-1,4-benzoquinone  (cytosol)
   Genes: 1235805.3.432_16.peg

2. 3-demethylubiquinone-9 3-o-methyltransferase (DMQMT2), EC 2.1.1.64
   S-Adenosyl-L-methionine + 2-Octaprenyl-3-methyl-5-hydroxy-6-methoxy-1,4-benzoquinone <=> S-Adenosyl-L-homocysteine + Ubiquinone-8  (cytosol)
   Genes: 1235805.3.1992_11.peg or 1235805.3.1992_11.peg or 1235805.3.4294_11.peg or 1235805.3.4294_11.peg

3. S-adenosylmethione,2-demthylmenaquinone methyltransferase (menaquinone 7) (AMMQT72)
   S-Adenosyl-L-homocysteine + Menaquinol 7 + NADP+ => 2-Demethylmenaquinone 7 + S-Adenosyl-L-methionine + NADPH  (cytosol)

4. 1,4-dihydroxy-2-naphthoate polyprenyltransferase (DHNAOT7), EC 2.5.1.74
   2-Demethylmenaquinone 7 + CO2 + NADH + Diphosphate => 1,4-Dihydroxy-2-naphthoate + all-trans-Heptaprenyl diphosphate + NAD+  (cytosol)

5. 1,4-dihydroxy-2-naphthoate octaprenyltransferase (DHNAOT)
   1,4-Dihydroxy-2-naphthoate + all-trans-Octaprenyl diphosphate => 2-Demethylmenaquinone 8 + CO2 + H+ + Diphosphate  (cytosol)
   Genes: 1235805.3.4371.peg

6. S-adenosylmethione:2-demthylmenaquinone methyltransferase (menaquinone 8) (AMMQT8r)
   2-Demethylmenaquinone 8 + S-Adenosyl-L-methionine <=> S-Adenosyl-L-homocysteine + H+ + Menaquinone 8  (cytosol)
   Genes: 1235805.3.4465.peg

7. 1,4-dihydroxy-2-naphthoate octaprenyltransferase (DHNAOT4), EC 2.5.1.74
   1,4-Dihydroxy-2-naphthoate + H+ + all-trans-Octaprenyl diphosphate => 2-Demethylmenaquinol 8 + CO2 + Diphosphate  (cytosol)

8. S-adenosylmethione:2-demthylmenaquinole methyltransferase (menaquinone 8) (AMMQLT8), EC 2.1.1.163
   2-Demethylmenaquinol 8 + S-Adenosyl-L-methionine => S-Adenosyl-L-homocysteine + H+ + Menaquinol 8  (cytosol)

9. 3-Dimethylubiquinonol 3-methyltransferase (DMQMT), EC 2.1.1.64
   2-Octaprenyl-3-methyl-5-hydroxy-6-methoxy-1,4-benzoquinol + S-Adenosyl-L-methionine => S-Adenosyl-L-homocysteine + H+ + Ubiquinol-8  (cytosol)

10. 2-octaprenyl-6-hydroxyphenol methylase (OHPHM), EC 2.1.1.222, 2.1.1.64
   2-Octaprenyl-6-hydroxyphenol + S-Adenosyl-L-methionine => 2-Octaprenyl-6-methoxyphenol + S-Adenosyl-L-homocysteine + H+  (cytosol)
   Genes: 1235805.3.1992_11.peg or 1235805.3.1992_11.peg or 1235805.3.4294_11.peg or 1235805.3.4294_11.peg

11. 2-octaprenyl-6-methoxyphenol hydroxylase (2OMPHH), EC 1.14.13.-
   2-Octaprenyl-6-methoxyphenol + O2 => 2-Octaprenyl-6-methoxy-1,4-benzoquinone + H2O  (cytosol)
   Genes: 1235805.3.2778.peg

12. 2-octaprenyl-6-methoxyphenol hydroxylase (anaerobic) (OMPHHX3), EC 1.14.13.-
   2-Octaprenyl-6-methoxyphenol + 2 ATP + 3 H2O + NAD+ => 2-Octaprenyl-6-methoxy-1,4-benzoquinol + 2 ADP + 3 H+ + NADH + 2 phosphate  (cytosol)

13. 2-Octaprenyl-6-methoxy-benzoquinol methylase (OMBZLM), EC 2.1.1.201
   2-Octaprenyl-6-methoxy-1,4-benzoquinol + S-Adenosyl-L-methionine => 2-Octaprenyl-3-methyl-6-methoxy- 1,4-benzoquinol + S-Adenosyl-L-homocysteine + H+  (cytosol)

14. 2-Octaprenyl-3-methyl-6-methoxy-1,4-benzoquinol hydroxylase (anaerobic) (OMMBLHX3), EC 1.14.13.-
   2-Octaprenyl-3-methyl-6-methoxy- 1,4-benzoquinol + 2 ATP + 3 H2O + NAD+ => 2-Octaprenyl-3-methyl-5-hydroxy-6-methoxy-1,4-benzoquinol + 2 ADP + 3 H+ + NADH + 2 phosphate  (cytosol)

15. Chorismate pyruvate lyase (CHRPL), EC 4.1.3.40
   chorismate => 4-hydroxybenzoate + Pyruvate  (cytosol)
   Genes: 1235805.3.3914_1.peg

16. Hydroxybenzoate octaprenyltransferase (HBZOPT), EC 2.5.1.39
   4-hydroxybenzoate + all-trans-Octaprenyl diphosphate => 3-Octaprenyl-4-hydroxybenzoate + Diphosphate  (cytosol)
   Genes: 1235805.3.3913_4.peg

17. Octaprenyl-hydroxybenzoate decarboxylase (OPHBDC), EC 4.1.1.-
   3-Octaprenyl-4-hydroxybenzoate + H+ => 2-Octaprenylphenol + CO2  (cytosol)
   Genes: 1235805.3.4457_6.peg

18. R04987 (NOPHMO), EC 1.14.13.-
   2-Octaprenylphenol + H+ + NADPH + O2 => 2-Octaprenyl-6-hydroxyphenol + H2O + NADP+  (cytosol)
   Genes: 1235805.3.2779.peg

19. 2-Octaprenylphenol hydroxylase (anaerobic) (OPHHX3)
   2-Octaprenylphenol + 2 ATP + 3 H2O + NAD+ => 2-Octaprenyl-6-hydroxyphenol + 2 ADP + 3 H+ + NADH + 2 phosphate  (cytosol)

20. 2 succinyl 6 hydroxy 2 4 cyclohexadiene 1 carboxylate synthase (2S6HCC), EC 4.2.99.20, 2.2.1.9
   2-Oxoglutarate + H+ + Isochorismate <=> 2-Succinyl-6-hydroxy-2,4-cyclohexadiene-1-carboxylate + CO2 + Pyruvate  (cytosol)

21. O-succinylbenzoate-CoA synthase (SUCBZS), EC 4.2.1.-
   2-Succinyl-6-hydroxy-2,4-cyclohexadiene-1-carboxylate => H2O + o-Succinylbenzoate  (cytosol)
   Genes: 1235805.3.2024.peg

22. o-succinylbenzoate-CoA ligase (SUCBZL), EC 6.2.1.26
   ATP + CoA + o-Succinylbenzoate => AMP + Diphosphate + O-Succinylbenzoyl-CoA  (cytosol)
   Genes: 1235805.3.2023.peg

23. 1,4-dihydroxy-2-naphthoyl-CoA synthase (DHNAS)
   H+ + O-Succinylbenzoyl-CoA => 1,4-Dihydroxy-2-naphthoyl-CoA + H2O  (cytosol)
   Genes: C827_RS12560

24. 1,4-dihydroxy-2-naphthoyl-CoA hydrolase (NCOAH)
   1,4-Dihydroxy-2-naphthoyl-CoA + H2O => CoA + 1,4-Dihydroxy-2-naphthoate + H+  (cytosol)
   Genes: 1235805.3.1339.peg

25. naphthoate synthase (NPHS), EC 4.1.3.36
   O-Succinylbenzoyl-CoA => CoA + 1,4-Dihydroxy-2-naphthoate  (cytosol)
   Genes: 1235805.3.2025.peg

26. isochorismate synthase (ICHORS), EC 5.4.99.6
   chorismate <=> Isochorismate  (cytosol)
   Genes: 1235805.3.2028.peg

27. 2-succinyl-5-enolpyruvyl-6-hydroxy-3-cyclohexene-1-carboxylic-acid synthase (SEPHCHS), EC 2.2.1.9
   2-Oxoglutarate + H+ + Isochorismate => 2-Succinyl-5-enolpyruvyl-6-hydroxy-3-cyclohexene-1-carboxylate + CO2  (cytosol)
   Genes: 1235805.3.2027.peg

28. 2-succinyl-6-hydroxy-2,4-cyclohexadiene-1-carboxylate synthase (SHCHCS3), EC 4.2.99.20
   2-Succinyl-5-enolpyruvyl-6-hydroxy-3-cyclohexene-1-carboxylate => 2-Succinyl-6-hydroxy-2,4-cyclohexadiene-1-carboxylate + Pyruvate  (cytosol)
   Genes: 1235805.3.2026.peg